One subsystem of Path2Models BMID000000141025, a genome-scale metabolic model of Buchnera aphidicola subsp. Cinara cedri (strain Cc): 10 reactions and 14 genes.
The model assigns no subsystems; reactions are grouped by the KEGG pathway of their KEGG reaction, so a group may be only a fragment of its pathway. Arrows are two-way because the pipeline did not curate directions.

1. pyruvate:pyruvate acetaldehydetransferase (decarboxylating), EC 2.2.1.6, 4.1.3.18
   H(+) + 2 pyruvate <=> CO(2) + 2-acetyllactate  (intracellular)
   Genes: BCc_138 or BCc_139 or MetaCyc_BU226_MONOMER or MetaCyc_BU225_MONOMER
   KEGG R00006, R00226

2. 2,3-Dihydroxy-3-methylbutanoate:NADP+ oxidoreductase (isomerizing), EC 1.1.1.86
   H(+) + 2-acetyllactate + NADPH <=> NADP(+) + 2,3-dihydroxy-3-methylbutanoate  (intracellular)
   Genes: BCc_388 or MetaCyc_BU599_MONOMER
   KEGG R03051, R04439

3. 2,3-Dihydroxy-3-methylbutanoate hydro-lyase, EC 4.2.1.9
   2,3-dihydroxy-3-methylbutanoate <=> H2O + 3-methyl-2-oxobutanoate  (intracellular)
   Genes: BCc_389 or MetaCyc_BU600_MONOMER
   KEGG R01209, R04441

4. 5,10-Methylenetetrahydrofolate:3-methyl-2-oxobutanoate hydroxymethyltransferase, EC 2.1.2.11
   (6R)-5,10-methylenetetrahydrofolate + H2O + 3-methyl-2-oxobutanoate <=> (6S)-5,6,7,8-tetrahydrofolate + 2-dehydropantoate  (intracellular)
   Genes: MetaCyc_BU197_MONOMER
   KEGG R01226

5. (R)-Pantoate:NADP+ 2-oxidoreductase, EC 1.1.1.169
   H(+) + NADPH + 2-dehydropantoate <=> NADP(+) + (R)-pantoate  (intracellular)
   KEGG R02472

6. (R)-Pantoate:beta-alanine ligase (AMP-forming), EC 6.3.2.1
   H(+) + diphosphate(3-) + AMP + (R)-pantothenate <=> beta-alanine zwitterion + ATP + (R)-pantoate  (intracellular)
   Genes: MetaCyc_BU196_MONOMER
   KEGG R02473

7. L-Valine:2-oxoglutarate aminotransferase, EC 2.6.1.42, 2.6.1.6
   3-methyl-2-oxobutanoate + L-glutamate <=> L-valine zwitterion + 2-oxoglutarate  (intracellular)
   Genes: MetaCyc_MONOMER_6028
   KEGG R01214

8. CoA:apo-[acyl-carrier-protein] pantetheinephosphotransferase, EC 2.7.8.-, 2.7.8.7
   CoA + apo-[acyl-carrier protein] <=> adenosine 3',5'-bisphosphate + holo-[acyl-carrier protein]  (intracellular)
   Genes: BCc_161 or MetaCyc_BU256_MONOMER
   KEGG R01625

9. ATP:dephospho-CoA 3'-phosphotransferase, EC 2.7.1.24
   H(+) + CoA + ADP <=> ATP + 3'-dephospho-CoA(2-)  (intracellular)
   KEGG R00130

10. ATP:pantetheine-4'-phosphate adenylyltransferase, EC 2.7.7.3
   H(+) + ATP + D-pantetheine 4'-phosphate <=> diphosphate(3-) + 3'-dephospho-CoA(2-)  (intracellular)
   Genes: MetaCyc_BU583_MONOMER
   KEGG R03035

Genes: BCc_389, MetaCyc_BU600_MONOMER, BCc_138, BCc_139, MetaCyc_BU226_MONOMER, MetaCyc_BU225_MONOMER, BCc_161, MetaCyc_BU256_MONOMER, BCc_388, MetaCyc_BU599_MONOMER, MetaCyc_BU197_MONOMER, MetaCyc_MONOMER_6028, MetaCyc_BU583_MONOMER, MetaCyc_BU196_MONOMER

Subsystem: Pantothenate and CoA biosynthesis